One subsystem of SRR22360833_bin.1 (ParkinsonLab/Chicken_microbiome), a genome-scale metabolic model of an organism or community that the file does not name: 47 reactions and 2 genes.

reaction | equation | compartment | EC | gene rule | PMID
Butanoate:CoA ligase (AMP-forming) | ATP + CoA + Butyrate -> AMP + H+ + PPi + Butyryl-CoA | cytosol | 6.2.1.2, 6.2.1.3 | k141_18106_168_1709 | -
Palmitate:CoA ligase (AMP-forming) | ATP + CoA + Palmitate -> AMP + H+ + PPi + Palmitoyl-CoA | cytosol | 6.2.1.2, 6.2.1.3 | k141_18106_168_1709 | -
FACOAL140(ISO) | ATP + CoA + fa1 -> AMP + PPi + fa1coa | cytosol | 6.2.1.2, 6.2.1.3 | k141_18106_168_1709 | -
FACOAL150(anteiso) | ATP + CoA + fa4 -> AMP + PPi + fa4coa | cytosol | 6.2.1.2, 6.2.1.3 | k141_18106_168_1709 | -
FACOAL150(ISO) | ATP + CoA + fa3 -> AMP + PPi + fa3coa | cytosol | 6.2.1.2, 6.2.1.3 | k141_18106_168_1709 | -
FACOAL160(ISO) | ATP + CoA + fa6 -> AMP + PPi + fa6coa | cytosol | 6.2.1.2, 6.2.1.3 | k141_18106_168_1709 | -
FACOAL170(anteiso) | ATP + CoA + fa12 -> AMP + PPi + fa12coa | cytosol | 6.2.1.2, 6.2.1.3 | k141_18106_168_1709 | -
FACOAL170(ISO) | ATP + CoA + fa11 -> AMP + PPi + fa11coa | cytosol | 6.2.1.2, 6.2.1.3 | k141_18106_168_1709 | -
Butyryl-[acyl-carrier protein]:malonyl-CoA C-acyltransferase(decarboxylating, oxoacyl- and enoyl-reducing) | H+ + NADH + But-2-enoyl-[acyl-carrier protein] -> NAD + Butyryl-ACP | cytosol | 1.3.1.9 | k141_206472_3863_3111 | -
Tetradecanoyl-[acyl-carrier protein]:malonyl-CoA C-acyltransferase(decarboxylating, oxoacyl- and enoyl-reducing) | H+ + NADH + (2E)-Tetradecenoyl-[acp] -> NAD + Myristoyl-ACP | cytosol | 1.3.1.9 | k141_206472_3863_3111 | -
Dodecanoyl-[acyl-carrier protein]:malonyl-CoA C-acyltransferase(decarboxylating, oxoacyl- and enoyl-reducing) | H+ + NADH + (2E)-Dodecenoyl-[acp] -> NAD + Dodecanoyl-ACP | cytosol | 1.3.1.9 | k141_206472_3863_3111 | -
Octanoyl-[acyl-carrier protein]:malonyl-CoA C-acyltransferase(decarboxylating, oxoacyl- and enoyl-reducing) | H+ + NADH + (2E)-Octenoyl-[acp] -> NAD + Octanoyl-ACP | cytosol | 1.3.1.9 | k141_206472_3863_3111 | -
Hexanoyl-[acyl-carrier protein]:malonyl-CoA C-acyltransferase(decarboxylating, oxoacyl- and enoyl-reducing) | H+ + NADH + (2E)-Hexenoyl-[acp] -> NAD + Hexanoyl-ACP | cytosol | 1.3.1.9 | k141_206472_3863_3111 | -
Decanoyl-[acyl-carrier protein]:malonyl-CoA C-acyltransferase(decarboxylating, oxoacyl- and enoyl-reducing) | H+ + NADH + (2E)-Decenoyl-[acp] -> NAD + Decanoyl-ACP | cytosol | 1.3.1.9 | k141_206472_3863_3111 | -
Hexadecanoyl-[acyl-carrier protein]:malonyl-CoA C-acyltransferase(decarboxylating, oxoacyl- and enoyl-reducing) | H+ + NADH + (2E)-Hexadecenoyl-[acp] -> NAD + hexadecanoyl-acp | cytosol | 1.3.1.9 | k141_206472_3863_3111 | -
acyl-coenzyme A ligase | ATP + CoA + Myristic acid -> AMP + H+ + PPi + Myristoyl-CoA | cytosol | 6.2.1.2, 6.2.1.3 | k141_18106_168_1709 | -
acyl-[acyl-carrier-protein]:NAD+ oxidoreductase | H+ + NADH + trans-2,3-Dehydroacyl-[acyl-carrier protein] -> NAD + Acyl-[acyl-carrier protein] | cytosol | 1.3.1.9 | k141_206472_3863_3111 | -
rxn07579 | H+ + NADH + (2E)-Octadecenoyl-[acp] -> NAD + Stearoyl-[acyl-carrier protein] | cytosol | 1.3.1.9 | k141_206472_3863_3111 | -
enoyl-[acyl-carrier-protein] reductase (NADH) (n-C12:1) | H+ + NADH + trans-3-cis-5-dodecenoyl-[acyl-carrier protein] <-> NAD + cis-dodec-5-enoyl-[acyl-carrier protein] | cytosol | 1.3.1.9 | k141_206472_3863_3111 | -
enoyl-[acyl-carrier-protein] reductase (NADH) (n-C14:1) | H+ + NADH + trans-3-cis-7-myristoleoyl-[acyl-carrier protein] <-> NAD + Tetradecenoyl-ACP | cytosol | 1.3.1.9 | k141_206472_3863_3111 | -
trans hexadecenoyl-[acp] reductase | H+ + NADH + (2E)-Hexadecenoyl-[acp] -> NAD + Palmitoyl-ACP | cytosol | 1.3.1.9 | k141_206472_3863_3111 | -
enoyl-[acyl-carrier-protein] reductase (NADH) (n-C16:1) | H+ + NADH + trans-3-cis-9-palmitoleoyl-[acyl-carrier protein] <-> NAD + Hexadecenoyl-ACP | cytosol | 1.3.1.9 | k141_206472_3863_3111 | -
enoyl-[acyl-carrier-protein] reductase (NADH) (n-C18:1) | H+ + NADH + trans-3-cis-11-vacceoyl-[acyl-carrier protein] <-> NAD + Octadecenoyl-ACP | cytosol | 1.3.1.9 | k141_206472_3863_3111 | -
fatty-acid-CoA ligase (decanoate transport via vectoral Co-A coupling) | ATP [cytosol] + CoA [cytosol] + H+ [extracellular space] + Decanoate [extracellular space] -> AMP [cytosol] + 2 H+ [cytosol] + PPi [cytosol] + Decanoyl-CoA [cytosol] | several | 6.2.1.2, 6.2.1.3 | k141_18106_168_1709 | -
fatty-acid-CoA ligase (dodecanoate transport via vectoral Co-A coupling) | ATP [cytosol] + CoA [cytosol] + H+ [extracellular space] + ddca [extracellular space] -> AMP [cytosol] + 2 H+ [cytosol] + PPi [cytosol] + Lauroyl-CoA [cytosol] | several | 6.2.1.2, 6.2.1.3 | k141_18106_168_1709 | -
fatty-acid-CoA ligase (tetradecanoate transport via vectoral Co-A coupling) | ATP [cytosol] + CoA [cytosol] + H+ [extracellular space] + Myristic acid [extracellular space] -> AMP [cytosol] + 2 H+ [cytosol] + PPi [cytosol] + Myristoyl-CoA [cytosol] | several | 6.2.1.2, 6.2.1.3 | k141_18106_168_1709 | -
fatty-acid-CoA ligase (tetradecenoate transport via vectoral Co-A coupling) | ATP [cytosol] + CoA [cytosol] + H+ [extracellular space] + tetradecenoate [extracellular space] -> AMP [cytosol] + H+ [cytosol] + PPi [cytosol] + Tetradecenoyl-CoA [cytosol] | several | 6.2.1.2, 6.2.1.3 | k141_18106_168_1709 | -
fatty-acid-CoA ligase (hexadecanoate transport via vectoral Co-A coupling) | ATP [cytosol] + CoA [cytosol] + H+ [extracellular space] + Palmitate [extracellular space] -> AMP [cytosol] + 2 H+ [cytosol] + PPi [cytosol] + Palmitoyl-CoA [cytosol] | several | 6.2.1.2, 6.2.1.3 | k141_18106_168_1709 | -
fatty-acid-CoA ligase (hexadecenoate transport via vectoral Co-A coupling) | ATP [cytosol] + CoA [cytosol] + H+ [extracellular space] + hexadecenoate [extracellular space] -> AMP [cytosol] + H+ [cytosol] + PPi [cytosol] + Hexadecenoyl-CoA [cytosol] | several | 6.2.1.2, 6.2.1.3 | k141_18106_168_1709 | -
fatty-acid-CoA ligase (octadecanoate transport via vectoral Co-A coupling) | ATP [cytosol] + CoA [cytosol] + H+ [extracellular space] + ocdca [extracellular space] -> AMP [cytosol] + 2 H+ [cytosol] + PPi [cytosol] + strcoa [cytosol] | several | 6.2.1.2, 6.2.1.3 | k141_18106_168_1709 | -
fatty-acid-CoA ligase (octadecenoate transport via vectoral Co-A coupling) | ATP [cytosol] + CoA [cytosol] + H+ [extracellular space] + octadecenoate [extracellular space] -> AMP [cytosol] + H+ [cytosol] + PPi [cytosol] + Octadecenoyl-CoA [cytosol] | several | 6.2.1.2, 6.2.1.3 | k141_18106_168_1709 | -
fatty-acid-CoA ligase (hexanoate transport via vectoral Co-A coupling) | ATP [cytosol] + CoA [cytosol] + H+ [extracellular space] + Hexanoate [extracellular space] -> AMP [cytosol] + 2 H+ [cytosol] + PPi [cytosol] + Hexanoyl-CoA [cytosol] | several | 6.2.1.2, 6.2.1.3 | k141_18106_168_1709 | -
fatty-acid-CoA ligase (octanoate transport via vectoral Co-A coupling) | ATP [cytosol] + CoA [cytosol] + H+ [extracellular space] + octanoate [extracellular space] -> AMP [cytosol] + 2 H+ [cytosol] + PPi [cytosol] + Octanoyl-CoA [cytosol] | several | 6.2.1.2, 6.2.1.3 | k141_18106_168_1709 | -
octanoyl-CoA ligase | ATP + CoA + octanoate -> AMP + H+ + PPi + Octanoyl-CoA | cytosol | 6.2.1.2, 6.2.1.3 | k141_18106_168_1709 | -
fatty-acid--CoA ligase (octadecynoate) | ATP + CoA + octadecynoate -> AMP + PPi + Octadecynoyl-CoA | cytosol | 6.2.1.2, 6.2.1.3 | k141_18106_168_1709 | -
acyl-coenzyme A ligase | ATP + CoA + ocdca -> AMP + H+ + PPi + strcoa | cytosol | 6.2.1.2, 6.2.1.3 | k141_18106_168_1709 | -
acyl-coenzyme A ligase | ATP + CoA + ddca -> AMP + H+ + PPi + Lauroyl-CoA | cytosol | 6.2.1.2, 6.2.1.3 | k141_18106_168_1709 | -
fatty-acid--CoA ligase (decanoate), peroxisomal | ATP + CoA + Decanoate -> AMP + H+ + PPi + Decanoyl-CoA | cytosol | 6.2.1.2, 6.2.1.3 | k141_18106_168_1709 | -
fatty-acid--CoA ligase (Iso-C16:1) | ATP + CoA + Fatty acid (Iso-C16:1) <-> AMP + H+ + PPi + Iso-C16:1 CoA | cytosol | 6.2.1.2, 6.2.1.3 | k141_18106_168_1709 | -
fatty-acid--CoA ligase (anteiso-C17:1) | ATP + CoA + Fatty acid (Anteiso-C17:1) <-> AMP + H+ + PPi + Anteiso-C17:1 CoA | cytosol | 6.2.1.2, 6.2.1.3 | k141_18106_168_1709 | -
fatty-acid--CoA ligase (Iso-C17:1) | ATP + CoA + Fatty acid (Iso-C17:1) <-> AMP + H+ + PPi + Iso-C17:1 CoA | cytosol | 6.2.1.2, 6.2.1.3 | k141_18106_168_1709 | -
fatty-acid--CoA ligase (Iso-C14:0) | ATP + CoA + fa1 -> AMP + PPi + Iso-C14:0 CoA | cytosol | 6.2.1.2, 6.2.1.3 | k141_18106_168_1709 | -
fatty-acid--CoA ligase (anteiso-C15:0) | ATP + CoA + fa4 -> AMP + PPi + Anteiso-C15:0 CoA | cytosol | 6.2.1.2, 6.2.1.3 | k141_18106_168_1709 | -
fatty-acid--CoA ligase (Iso-C15:0) | ATP + CoA + fa3 -> AMP + PPi + Iso-C15:0 CoA | cytosol | 6.2.1.2, 6.2.1.3 | k141_18106_168_1709 | -
fatty-acid--CoA ligase (Iso-C16:0) | ATP + CoA + fa6 -> AMP + PPi + Iso-C16:0 CoA | cytosol | 6.2.1.2, 6.2.1.3 | k141_18106_168_1709 | -
fatty-acid--CoA ligase (Iso-C17:0) | ATP + CoA + fa11 -> AMP + PPi + Iso-C17:0 CoA | cytosol | 6.2.1.2, 6.2.1.3 | k141_18106_168_1709 | -
acyl coa transferase (c18:1(c9)) | ATP + CoA + Oleate -> AMP + H+ + PPi + cis-octadec-9-enoyl-coa | cytosol | 6.2.1.2, 6.2.1.3 | k141_18106_168_1709 | -

Subsystem: palmitate biosynthesis II (type II fatty acid synthase)